# Cardiolipin Biosynthesis CL(20:3(11Z,14Z,17Z)/22:6(4Z,7Z,10Z,13Z,16Z,19Z)/22:6(4Z,7Z,10Z,13Z,16Z,19Z)/22:5(7Z,10Z,13Z,16Z,19Z)) (SMP0287148)

Organism: Homo sapiens
Category: Metabolite Pathway / Metabolic

## Description
Cardiolipin (CL) is an important component of the inner mitochondrial membrane where it constitutes about 20% of the total lipid composition. It is essential for the optimal function of numerous enzymes that are involved in mitochondrial energy metabolism (Wikipedia). Cardiolipin biosynthesis occurs mainly in the mitochondria, but there also exists an alternative synthesis route for CDP-diacylglycerol that takes place in the endoplasmic reticulum. This second route may supplement this pathway. All membrane-localized enzymes are coloured dark green in the image. First, dihydroxyacetone phosphate (or glycerone phosphate) from glycolysis is used by the cytosolic enzyme glycerol-3-phosphate dehydrogenase [NAD(+)] to synthesize sn-glycerol 3-phosphate. Second, the mitochondrial outer membrane enzyme glycerol-3-phosphate acyltransferase esterifies an acyl-group to the sn-1 position of sn-glycerol 3-phosphate to form 1-acyl-sn-glycerol 3-phosphate (lysophosphatidic acid or LPA). Third, the enzyme 1-acyl-sn-glycerol-3-phosphate acyltransferase converts LPA into phosphatidic acid (PA or 1,2-diacyl-sn-glycerol 3-phosphate) by esterifying an acyl-group to the sn-2 position of the glycerol backbone. PA is then transferred to the inner mitochondrial membrane to continue cardiolipin synthesis. Fourth, magnesium-dependent phosphatidate cytidylyltransferase catalyzes the conversion of PA into CDP-diacylglycerol. Fifth, CDP-diacylglycerol--glycerol-3-phosphate 3-phosphatidyltransferase synthesizes phosphatidylglycerophosphate (PGP). Sixth, phosphatidylglycerophosphatase and protein-tyrosine phosphatase dephosphorylates PGP to form phosphatidylglycerol (PG). Last, cardiolipin synthase catalyzes the synthesis of cardiolipin by transferring a phosphatidyl group from a second CDP-diacylglycerol to PG. It requires a divalent metal cation cofactor.

## Proteins
Glycerol-3-phosphate dehydrogenase [NAD(+)], cytoplasmic (GPD1, P21695); 1-Acyl-sn-glycerol-3-phosphate acyltransferase epsilon (AGPAT5, Q9NUQ2); Phosphatidate cytidylyltransferase 2 (CDS2, O95674); CDP-diacylglycerol--glycerol-3-phosphate 3-phosphatidyltransferase, mitochondrial (PGS1, Q32NB8); Phosphatidylglycerophosphatase and protein-tyrosine phosphatase 1 (PTPMT1, Q8WUK0); Cardiolipin synthase (CRLS1, Q9UJA2); Glycerol-3-phosphate acyltransferase

## Genes in the diagram
GPAM

## Metabolites
CDP-DG(22:6(4Z,7Z,10Z,13Z,16Z,19Z)/22:5(7Z,10Z,13Z,16Z,19Z)); Coenzyme A; Cytidine monophosphate; Cytidine triphosphate; Dihydroxyacetone phosphate; Docosahexaenoyl-CoA; Eicosatrienoyl-CoA; Glycerol 3-phosphate; Hydrogen Ion; NAD; NADH; PG(16:0/16:0); Phosphate; Pyrophosphate; Water

## Reactions among these elements
1. Dihydroxyacetone phosphate + NADH => Glycerol 3-phosphate + NAD; catalyst: Glycerol-3-phosphate dehydrogenase [NAD(+)], cytoplasmic (GPD1)

## References
PMID 16678169, PMID 21173190, PMID 22409430, PMID 18238778, PMID 16460752, PMID 24549054, PMID 7772607, PMID 14702039, PMID 17974005